Histidine metabolism in an organism or community that the file does not name
Subsystem of ModelinRefCondition_pre4 (SystemsBioinformatics/cbmpy), a genome-scale metabolic model of an organism or community that the file does not name. It holds 10 reactions.
The model file names no subsystems; reactions are grouped by the subsystem or pathway that their identifiers have in BiGG, VMH, KEGG or MetaCyc, so a group may be only a fragment of its pathway.

1. Imidazole acetaldeyde dehydrogenase, EC 1.2.1.3
   NAD+ + H2O + Imidazole-4-acetaldehyde → 2 H+ + NADH + Imidazole-4-acetate  (cytosol)

2. phosphoribosylpyrophosphate synthetase, EC 2.7.6.1
   ATP + alpha-D-Ribose 5-phosphate ⇌ H+ + AMP + 5-Phospho-alpha-D-ribose 1-diphosphate  (cytosol)

3. ATP phosphoribosyltransferase, EC 2.4.2.17
   ATP + 5-Phospho-alpha-D-ribose 1-diphosphate → Diphosphate + 1-(5-Phosphoribosyl)-ATP  (cytosol)

4. phosphoribosyl-ATP pyrophosphatase, EC 3.6.1.31
   H2O + 1-(5-Phosphoribosyl)-ATP → H+ + Diphosphate + 1-(5-Phosphoribosyl)-AMP  (cytosol)

5. phosphoribosyl-AMP cyclohydrolase, EC 3.5.4.19
   H2O + 1-(5-Phosphoribosyl)-AMP → 1-(5-Phosphoribosyl)-5-[(5-phosphoribosylamino)methylideneamino]imidazole-4-carboxamide  (cytosol)

6. Imidazole-glycerol-3-phosphate synthase, EC 2.4.2.-, 4.1.3.-, 4.3.2.
   L-Glutamine + 5-[(5-phospho-1-deoxyribulos-1-ylamino)methylideneamino]-1-(5-phosphoribosyl)imidazole-4-carboxamide → H+ + L-Glutamate + 5-Amino-1-(5-Phospho-D-ribosyl)imidazole-4-carboxamide + D-erythro-1-(Imidazol-4-yl)glycerol 3-phosphate  (cytosol)

7. imidazoleglycerol-phosphate dehydratase, EC 4.2.1.19
   D-erythro-1-(Imidazol-4-yl)glycerol 3-phosphate → H2O + 3-(Imidazol-4-yl)-2-oxopropyl phosphate  (cytosol)

8. histidinol-phosphate transaminase, EC 2.6.1.9
   L-Glutamate + 3-(Imidazol-4-yl)-2-oxopropyl phosphate → 2-Oxoglutarate + L-Histidinol phosphate  (cytosol)

9. histidinol-phosphatase, EC 3.1.3.15
   H2O + L-Histidinol phosphate → Phosphate + L-Histidinol  (cytosol)

10. histidinol dehydrogenase, EC 1.1.1.23
   2 NAD+ + H2O + L-Histidinol → 3 H+ + 2 NADH + L-Histidine  (cytosol)